Organism: Homo sapiens
Category: Metabolite Pathway / Metabolic

## Summary
A triglyceride (TG, triacylglycerol, TAG, or triacylglyceride) is an ester derived from glycerol and three fatty acids. Triglycerides are the main constituents of body fat in humans and other animals, as well as vegetable fat. They are also present in the blood to enable the bidirectional transference of adipose fat and blood glucose from the liver, and are a major component of human skin oils. (Wikipedia) De novo biosynthesis of triglycerides is also known as the phosphatidic acid pathway, and it is mainly associated with the liver and adipose tissue. All membrane-localized enzymes are coloured dark green in the image. First, dihydroxyacetone phosphate (or glycerone phosphate) from glycolysis is used by the cytosolic enzyme glycerol-3-phosphate dehydrogenase [NAD(+)] to synthesize sn-glycerol 3-phosphate. Second, the mitochondrial outer membrane enzyme glycerol-3-phosphate acyltransferase esterifies an acyl-group to the sn-1 position of sn-glycerol 3-phosphate to form 1-acyl-sn-glycerol 3-phosphate (lysophosphatidic acid or LPA). The next three steps are localized to the endoplasmic reticulum membrane. The enzyme 1-acyl-sn-glycerol-3-phosphate acyltransferase converts LPA into phosphatidic acid (1,2-diacyl-sn-glycerol 3-phosphate) by esterifying an acyl-group to the sn-2 position of the glycerol backbone. Next, magnesium-dependent phosphatidate phosphatase catalyzes the conversion of phosphatidic acid into diacylglycerol. Last, the enzyme diacylglycerol O-acyltransferase synthesizes triacylglycerol from diacylglycerol and a fatty acyl-CoA.

## Reactions
1. NADH + Dihydroxyacetone phosphate + Hydrogen Ion => NAD + Glycerol 3-phosphate; catalysed by Glycerol-3-phosphate dehydrogenase [NAD(+)], cytoplasmic (GPD1)
2. Octanoyl-CoA + Glycerol 3-phosphate => Coenzyme A + LPA(8:0/0:0); catalysed by Glycerol-3-phosphate acyltransferase 1, mitochondrial (GPAM)
3. LPA(8:0/0:0) + Anteisoheptadecanoyl-CoA => Coenzyme A + PA(8:0/a-17:0); catalysed by 1-acyl-sn-glycerol-3-phosphate acyltransferase alpha (AGPAT1)
4. PA(8:0/a-17:0) + Water => DG(8:0/a-17:0/0:0) + Phosphate; catalysed by Phosphatidate phosphatase LPIN1 (LPIN1)
5. Eicosanoyl-CoA + DG(8:0/a-17:0/0:0) => Coenzyme A + TG(8:0/a-17:0/20:0); catalysed by Diacylglycerol O-acyltransferase 1 (DGAT1)

## Linked pathways
Glycolysis via Dihydroxyacetone phosphate

## Proteins
Glycerol-3-phosphate acyltransferase 1, mitochondrial (GPAM, Q9HCL2); Glycerol-3-phosphate dehydrogenase [NAD(+)], cytoplasmic (GPD1, P21695); 1-acyl-sn-glycerol-3-phosphate acyltransferase alpha (AGPAT1, Q99943); Diacylglycerol O-acyltransferase 1 (DGAT1, O75907); Phosphatidate phosphatase LPIN1 (LPIN1, Q14693)

## Metabolites
Anteisoheptadecanoyl-CoA; Coenzyme A; DG(8:0/a-17:0/0:0); Dihydroxyacetone phosphate; Eicosanoyl-CoA; Glycerol 3-phosphate; Hydrogen Ion; LPA(8:0/0:0); NAD; NADH; Octanoyl-CoA; PA(8:0/a-17:0); Phosphate; TG(8:0/a-17:0/20:0); Water

## References
PMID 18238778, PMID 21873652, PMID 16214399, PMID 8944226, PMID 24549054, PMID 7772607, PMID 14702039, PMID 17974005

Pathway: De Novo Triacylglycerol Biosynthesis TG(8:0/a-17:0/20:0) (SMP0037439, PW038342)